Pathway: Carbon metabolism - Epidermidibacterium keratini
KEGG pathway eke01200
Organism: Epidermidibacterium keratini (Prokaryotes > Bacteria > Actinomycetota > Epidermidibacterium)
Projected from a reference pathway through KEGG orthologs, so not all of it need apply to this organism.
Class: Pathway map

Carbon metabolism is the most basic aspect of life. This map presents an overall view of central carbon metabolism, where the number of carbons is shown for each compound denoted by a circle, excluding a cofactor (CoA, CoM, THF, or THMPT) that is replaced by an asterisk. The map contains carbon utilization pathways of glycolysis (map00010), pentose phosphate pathway (map00030), and citrate cycle (map00020), and six known carbon fixation pathways (map00710 and map00720) as well as some pathways of methane metabolism (map00680). The six carbon fixation pathways are: (1) reductive pentose phosphate cycle (Calvin cycle) in plants and cyanobacteria that perform oxygenic photosynthesis, (2) reductive citrate cycle in photosynthetic green sulfur bacteria and some chemolithoautotrophs, (3) 3-hydroxypropionate bi-cycle in photosynthetic green nonsulfur bacteria, two variants of 4-hydroxybutyrate pathways in Crenarchaeota called (4) hydroxypropionate-hydroxybutyrate cycle and (5) dicarboxylate-hydroxybutyrate cycle, and (6) reductive acetyl-CoA pathway in methanogenic bacteria.

Pentose phosphate pathway (Pentose phosphate cycle) (module M00004, complete in this genome):
(1) beta-D-Glucose 6-phosphate => D-Glucono-1,5-lactone 6-phosphate. beta-D-Glucose 6-phosphate + NADP+ <=> D-Glucono-1,5-lactone 6-phosphate + NADPH + H+ (R02736, EC 1.1.1.363, 1.1.1.49). Catalysed by glucose-6-phosphate 1-dehydrogenase: EK0264_09145, EK0264_18835. Alternatively: beta-D-Glucose 6-phosphate + NAD+ <=> D-Glucono-1,5-lactone 6-phosphate + NADH + H+ (R10907, EC 1.1.1.363). Catalysed by glucose-6-phosphate 1-dehydrogenase: EK0264_09145, EK0264_18835.
(2) D-Glucono-1,5-lactone 6-phosphate => 6-Phospho-D-gluconate. D-Glucono-1,5-lactone 6-phosphate + H2O <=> 6-Phospho-D-gluconate (R02035, EC 3.1.1.31). Catalysed by 6-phosphogluconolactonase: pgl (EK0264_18845).
(3) 6-Phospho-D-gluconate => D-Ribulose 5-phosphate. 6-Phospho-D-gluconate + NADP+ <=> D-Ribulose 5-phosphate + CO2 + NADPH + H+ (R01528, EC 1.1.1.44). Catalysed by 6-phosphogluconate dehydrogenase: gnd (EK0264_09415). Alternatively: 6-Phospho-D-gluconate + NAD+ <=> D-Ribulose 5-phosphate + CO2 + NADH + H+ (R10221, EC 1.1.1.343). Catalysed by 6-phosphogluconate dehydrogenase: gnd.
(4) D-Ribulose 5-phosphate <=> D-Xylulose 5-phosphate (R01529, EC 5.1.3.1). Catalysed by ribulose-phosphate 3-epimerase: rpe (EK0264_00960).
(5) From the product of step 3: D-Ribulose 5-phosphate <=> D-Ribose 5-phosphate. D-Ribose 5-phosphate <=> D-Ribulose 5-phosphate (R01056, EC 5.3.1.6). Catalysed by ribose 5-phosphate isomerase B: EK0264_03240.
(6) D-Ribose 5-phosphate + D-Xylulose 5-phosphate <=> Sedoheptulose 7-phosphate + D-Glyceraldehyde 3-phosphate. Sedoheptulose 7-phosphate + D-Glyceraldehyde 3-phosphate <=> D-Ribose 5-phosphate + D-Xylulose 5-phosphate (R01641, EC 2.2.1.1). Catalysed by transketolase: EK0264_18820.
(7) Sedoheptulose 7-phosphate + D-Glyceraldehyde 3-phosphate <=> D-Erythrose 4-phosphate + D-Fructose 6-phosphate (R08575, EC 2.2.1.2). Catalysed by transaldolase: tal (EK0264_18825).
(8) D-Erythrose 4-phosphate + D-Xylulose 5-phosphate <=> D-Fructose 6-phosphate + D-Glyceraldehyde 3-phosphate. D-Fructose 6-phosphate + D-Glyceraldehyde 3-phosphate <=> D-Erythrose 4-phosphate + D-Xylulose 5-phosphate (R01067, EC 2.2.1.1). Catalysed by transketolase: EK0264_18820.
(9) D-Fructose 6-phosphate <=> alpha-D-Glucose 6-phosphate. alpha-D-Glucose 6-phosphate <=> D-Fructose 6-phosphate (R13199, EC 5.3.1.9). Catalysed by glucose-6-phosphate isomerase: EK0264_18830.
(10) alpha-D-Glucose 6-phosphate <=> beta-D-Glucose 6-phosphate (R02739, EC 5.3.1.9). Catalysed by glucose-6-phosphate isomerase: EK0264_18830.

Citrate cycle (TCA cycle, Krebs cycle) (module M00009, complete in this genome):
(1) Acetyl-CoA + Oxaloacetate <=> Citrate. Citrate + CoA <=> Acetyl-CoA + H2O + Oxaloacetate (R00351, EC 2.3.3.1). Catalysed by citrate synthase: EK0264_14985, EK0264_16040, EK0264_16045.
(2) Citrate => Isocitrate. Citrate <=> cis-Aconitate + H2O (R01325, EC 4.2.1.3). Catalysed by aconitate hydratase: acnA (EK0264_18710). Then: Isocitrate <=> cis-Aconitate + H2O (R01900, EC 4.2.1.3). Catalysed by aconitate hydratase: acnA. Alternatively: Citrate <=> Isocitrate (R01324, EC 4.2.1.3). Catalysed by aconitate hydratase: acnA.
(3) Isocitrate => 2-Oxoglutarate. Isocitrate + NADP+ <=> Oxalosuccinate + NADPH + H+ (R01899, EC 1.1.1.42). Catalysed by isocitrate dehydrogenase: EK0264_14965. Then: Oxalosuccinate <=> 2-Oxoglutarate + CO2 (R00268, EC 1.1.1.42). Catalysed by isocitrate dehydrogenase: EK0264_14965. Alternatively: Isocitrate + NADP+ <=> 2-Oxoglutarate + CO2 + NADPH + H+ (R00267, EC 1.1.1.42). Catalysed by isocitrate dehydrogenase: EK0264_14965.
(4) 2-Oxoglutarate + Enzyme N6-(lipoyl)lysine => [Dihydrolipoyllysine-residue succinyltransferase] S-succinyldihydrolipoyllysine. 2-Oxoglutarate + Thiamin diphosphate <=> 3-Carboxy-1-hydroxypropyl-ThPP + CO2 (R00621, EC 1.2.4.2). Catalysed by multifunctional 2-oxoglutarate metabolism enzyme: EK0264_16200. Then: 3-Carboxy-1-hydroxypropyl-ThPP + Enzyme N6-(lipoyl)lysine <=> [Dihydrolipoyllysine-residue succinyltransferase] S-succinyldihydrolipoyllysine + Thiamin diphosphate (R03316, EC 1.2.4.2). Catalysed by multifunctional 2-oxoglutarate metabolism enzyme: EK0264_16200. Alternatively: 2-Oxoglutarate + Enzyme N6-(lipoyl)lysine <=> [Dihydrolipoyllysine-residue succinyltransferase] S-succinyldihydrolipoyllysine + CO2 (R01700, EC 1.2.4.2). Catalysed by multifunctional 2-oxoglutarate metabolism enzyme: EK0264_16200.
(5) [Dihydrolipoyllysine-residue succinyltransferase] S-succinyldihydrolipoyllysine => Succinyl-CoA + Enzyme N6-(dihydrolipoyl)lysine. Succinyl-CoA + Enzyme N6-(dihydrolipoyl)lysine <=> CoA + [Dihydrolipoyllysine-residue succinyltransferase] S-succinyldihydrolipoyllysine (R02570, EC 2.3.1.61). Catalysed by multifunctional 2-oxoglutarate metabolism enzyme: EK0264_16200.
(6) Enzyme N6-(dihydrolipoyl)lysine => Enzyme N6-(lipoyl)lysine. Enzyme N6-(dihydrolipoyl)lysine + NAD+ <=> Enzyme N6-(lipoyl)lysine + NADH + H+ (R07618, EC 1.8.1.4). Catalysed by dihydrolipoyl dehydrogenase: lpdA (EK0264_02340).
* Alternative to steps 4-5: 2-Oxoglutarate <=> Succinyl-CoA. 2 Reduced ferredoxin + Succinyl-CoA + CO2 + 2 H+ <=> 2 Oxidized ferredoxin + 2-Oxoglutarate + CoA (R01197, EC 1.2.7.11, 1.2.7.3). Catalysed by 2-oxoglutarate/2-oxoacid ferredoxin oxidoreductase subunit alpha: EK0264_05205; 2-oxoglutarate/2-oxoacid ferredoxin oxidoreductase subunit beta: EK0264_05210.
(7) Succinyl-CoA <=> Succinate. ATP + Succinate + CoA <=> ADP + Orthophosphate + Succinyl-CoA (R00405, EC 6.2.1.5). Catalysed by succinyl-CoA synthetase alpha subunit: sucD (EK0264_14915); succinyl-CoA synthetase beta subunit: sucC (EK0264_14910).
(8) Succinate <=> Fumarate. Quinone + Succinate <=> Hydroquinone + Fumarate (R02164, EC 1.3.5.1). Catalysed by succinate dehydrogenase flavoprotein subunit: sdhA (EK0264_05180); succinate dehydrogenase iron-sulfur subunit: EK0264_05185; succinate dehydrogenase cytochrome b subunit: EK0264_05175.
(9) Fumarate <=> (S)-Malate. (S)-Malate <=> Fumarate + H2O (R01082, EC 4.2.1.2). Catalysed by fumarate hydratase, class II: fumC (EK0264_08510).
(10) (S)-Malate <=> Oxaloacetate. (S)-Malate + NAD+ <=> Oxaloacetate + NADH + H+ (R00342, EC 1.1.1.37). Catalysed by malate dehydrogenase: EK0264_16420.

Glycolysis, core module involving three-carbon compounds (module M00002, complete in this genome):
(1) Glycerone phosphate <=> D-Glyceraldehyde 3-phosphate. D-Glyceraldehyde 3-phosphate <=> Glycerone phosphate (R01015, EC 5.3.1.1). Catalysed by triosephosphate isomerase (TIM): EK0264_18885.
(2) D-Glyceraldehyde 3-phosphate <=> 3-Phospho-D-glyceroyl phosphate. D-Glyceraldehyde 3-phosphate + Orthophosphate + NAD+ <=> 3-Phospho-D-glyceroyl phosphate + NADH + H+ (R01061, EC 1.2.1.12). Catalysed by glyceraldehyde 3-phosphate dehydrogenase (phosphorylating): gap (EK0264_18895).
(3) 3-Phospho-D-glyceroyl phosphate <=> 3-Phospho-D-glycerate. ATP + 3-Phospho-D-glycerate <=> ADP + 3-Phospho-D-glyceroyl phosphate (R01512, EC 2.7.2.3). Catalysed by phosphoglycerate kinase: pgk (EK0264_18890).
(4) 3-Phospho-D-glycerate <=> 2-Phospho-D-glycerate. 2-Phospho-D-glycerate <=> 3-Phospho-D-glycerate (R01518, EC 5.4.2.11, 5.4.2.12). Catalysed by 2,3-bisphosphoglycerate-dependent phosphoglycerate mutase: EK0264_05635; 2,3-bisphosphoglycerate-dependent phosphoglycerate mutase: EK0264_11420; 2,3-bisphosphoglycerate-independent phosphoglycerate mutase: EK0264_10255.
(5) 2-Phospho-D-glycerate <=> Phosphoenolpyruvate. 2-Phospho-D-glycerate <=> Phosphoenolpyruvate + H2O (R00658, EC 4.2.1.11). Catalysed by enolase 1/2/3: EK0264_14005.
(6) Phosphoenolpyruvate => Pyruvate. ATP + Pyruvate <=> ADP + Phosphoenolpyruvate (R00200, EC 2.7.1.40). Catalysed by pyruvate kinase: pyk (EK0264_01545).

Glycine cleavage system (module M00621, complete in this genome):
(1) Glycine + Lipoylprotein <=> [Protein]-S8-aminomethyldihydrolipoyllysine + CO2 (R03425, EC 1.4.4.2). Catalysed by glycine cleavage system P protein (glycine dehydrogenase): gcvP (EK0264_19070).
(2) [Protein]-S8-aminomethyldihydrolipoyllysine + Tetrahydrofolate <=> Dihydrolipoylprotein + 5,10-Methylenetetrahydrofolate + Ammonia (R04125, EC 2.1.2.10). Catalysed by glycine cleavage system T protein (aminomethyltransferase): gcvT (EK0264_02220).
(3) Dihydrolipoylprotein => Lipoylprotein. Dihydrolipoylprotein + NAD+ <=> Lipoylprotein + NADH + H+ (R03815, EC 1.8.1.4). Catalysed by dihydrolipoyl dehydrogenase: lpdA.
(4) From the substrate of step 2: Glycine + Tetrahydrofolate => Ammonia + 5,10-Methylenetetrahydrofolate. Glycine + Tetrahydrofolate + NAD+ <=> 5,10-Methylenetetrahydrofolate + Ammonia + CO2 + NADH + H+ (R01221, EC 1.4.1.27). Catalysed by glycine cleavage system P protein (glycine dehydrogenase): gcvP; dihydrolipoyl dehydrogenase: lpdA; glycine cleavage system T protein (aminomethyltransferase): gcvT; glycine cleavage system H protein: gcvH (EK0264_19095).

Serine biosynthesis, glycerate-3P => serine (module M00020, complete in this genome):
(1) 3-Phospho-D-glycerate => 3-Phosphonooxypyruvate. 3-Phospho-D-glycerate + NAD+ <=> 3-Phosphonooxypyruvate + NADH + H+ (R01513, EC 1.1.1.95). Catalysed by D-3-phosphoglycerate dehydrogenase / 2-oxoglutarate reductase: serA (EK0264_10575).
(2) 3-Phosphonooxypyruvate => O-Phospho-L-serine. O-Phospho-L-serine + 2-Oxoglutarate <=> 3-Phosphonooxypyruvate + L-Glutamate (R04173, EC 2.6.1.52). Catalysed by phosphoserine aminotransferase: EK0264_13195.
(3) O-Phospho-L-serine => L-Serine. O-Phospho-L-serine + H2O <=> L-Serine + Orthophosphate (R00582, EC 3.1.3.3). Catalysed by phosphoserine phosphatase: serB (EK0264_03920).

Propanoyl-CoA metabolism, propanoyl-CoA => succinyl-CoA (module M00741, complete in this genome):
(1) Propanoyl-CoA => (S)-Methylmalonyl-CoA. ATP + Propanoyl-CoA + HCO3- <=> ADP + Orthophosphate + (S)-Methylmalonyl-CoA (R01859, EC 6.4.1.3). Catalysed by acetyl-CoA/propionyl-CoA/long-chain acyl-CoA carboxylase, biotin carboxylase, biotin carboxyl carrier protein: EK0264_15245; acetyl-CoA/propionyl-CoA carboxylase carboxyl transferase subunit: EK0264_02570; propionyl-CoA/long-chain acyl-CoA carboxylase carboxyl transferase subunit: EK0264_15260; acyl-CoA carboxylase epsilon subunit: EK0264_15255.
(2) (S)-Methylmalonyl-CoA => (R)-Methylmalonyl-CoA. (R)-Methylmalonyl-CoA <=> (S)-Methylmalonyl-CoA (R02765, EC 5.1.99.1). Catalysed by methylmalonyl-CoA/ethylmalonyl-CoA epimerase: mce (EK0264_16520).
(3) (R)-Methylmalonyl-CoA <=> Succinyl-CoA (R00833, EC 5.4.99.2). Catalysed by methylmalonyl-CoA mutase: EK0264_02605, scpA (EK0264_02610).

Cysteine biosynthesis, serine => cysteine (module M00021, complete in this genome):
(1) L-Serine => O-Acetyl-L-serine. L-Serine + Acetyl-CoA <=> O-Acetyl-L-serine + CoA (R00586, EC 2.3.1.30). Catalysed by serine O-acetyltransferase: cysE (EK0264_19005).
(2) O-Acetyl-L-serine + Hydrogen sulfide => L-Cysteine. O-Acetyl-L-serine + Hydrogen sulfide <=> L-Cysteine + Acetate (R00897, EC 2.5.1.47). Catalysed by cysteine synthase: cysK (EK0264_19000).

Reductive pentose phosphate cycle (Calvin cycle) (module M00165, partly present):
(1) CO2 + D-Ribulose 1,5-bisphosphate => 3-Phospho-D-glycerate. Reaction R00024. No gene is listed for this step.
(2) 3-Phospho-D-glycerate <=> 3-Phospho-D-glyceroyl phosphate. Reaction R01512 (pgk), as in step 3 of module M00002.
(3) 3-Phospho-D-glyceroyl phosphate <=> D-Glyceraldehyde 3-phosphate. Reaction R01061 (gap), as in step 2 of module M00002.
(4) D-Glyceraldehyde 3-phosphate <=> Glycerone phosphate. Reaction R01015 (EK0264_18885), as in step 1 of module M00002.
(5) D-Glyceraldehyde 3-phosphate + Glycerone phosphate <=> D-Fructose 1,6-bisphosphate. D-Fructose 1,6-bisphosphate <=> Glycerone phosphate + D-Glyceraldehyde 3-phosphate (R01068, EC 4.1.2.13). Catalysed by fructose-bisphosphate aldolase, class II: fbaA (EK0264_07115).
(6) D-Fructose 1,6-bisphosphate => D-Fructose 6-phosphate. D-Fructose 1,6-bisphosphate + H2O <=> D-Fructose 6-phosphate + Orthophosphate (R00762, EC 3.1.3.11). Catalysed by fructose-1,6-bisphosphatase II: glpX (EK0264_04865).
(7) D-Fructose 6-phosphate + D-Glyceraldehyde 3-phosphate <=> D-Erythrose 4-phosphate + D-Xylulose 5-phosphate. Reaction R01067 (EK0264_18820), as in step 8 of module M00004.
(8) D-Erythrose 4-phosphate + Glycerone phosphate => Sedoheptulose 1,7-bisphosphate. Sedoheptulose 1,7-bisphosphate <=> Glycerone phosphate + D-Erythrose 4-phosphate (R01829, EC 4.1.2.13). Catalysed by fructose-bisphosphate aldolase, class II: fbaA.
(9) From the product of step 7: D-Erythrose 4-phosphate + D-Fructose 6-phosphate <=> Sedoheptulose 7-phosphate + D-Glyceraldehyde 3-phosphate. Reaction R08575 (tal), as in step 7 of module M00004.
(10) From the product of step 8: Sedoheptulose 1,7-bisphosphate => Sedoheptulose 7-phosphate. Reaction R01845. No gene is listed for this step.
(11) Sedoheptulose 7-phosphate + D-Glyceraldehyde 3-phosphate <=> D-Ribose 5-phosphate + D-Xylulose 5-phosphate. Reaction R01641 (EK0264_18820), as in step 6 of module M00004.
(12) D-Ribose 5-phosphate <=> D-Ribulose 5-phosphate. Reaction R01056 (EK0264_03240), as in step 5 of module M00004.
(13) From the product of step 11: D-Xylulose 5-phosphate <=> D-Ribulose 5-phosphate. Reaction R01529 (rpe), as in step 4 of module M00004.
(14) D-Ribulose 5-phosphate => D-Ribulose 1,5-bisphosphate. Reaction R01523. No gene is listed for this step.

Glycolysis (Embden-Meyerhof pathway), glucose => pyruvate (module M00001, partly present):
(1) alpha-D-Glucose => alpha-D-Glucose 6-phosphate. ATP + alpha-D-Glucose <=> ADP + alpha-D-Glucose 6-phosphate (R01786, EC 2.7.1.2). Catalysed by glucokinase: EK0264_12965. Alternatively: Polyphosphate + alpha-D-Glucose <=> Polyphosphate + alpha-D-Glucose 6-phosphate (R02189, EC 2.7.1.63). Catalysed by polyphosphate glucokinase: EK0264_17850.
(2) alpha-D-Glucose 6-phosphate <=> D-Fructose 6-phosphate. Reaction R13199 (EK0264_18830), as in step 9 of module M00004.
(3) D-Fructose 6-phosphate => D-Fructose 1,6-bisphosphate. Reaction R00756 or R05805. No gene is listed for this step.
(4) D-Fructose 1,6-bisphosphate <=> Glycerone phosphate + D-Glyceraldehyde 3-phosphate. Reaction R01068 (fbaA), as in step 5 of module M00165.
(5) Glycerone phosphate <=> D-Glyceraldehyde 3-phosphate. Reaction R01015 (EK0264_18885), as in step 1 of module M00002.
(6) D-Glyceraldehyde 3-phosphate <=> 3-Phospho-D-glyceroyl phosphate. Reaction R01061 (gap), as in step 2 of module M00002.
(7) 3-Phospho-D-glyceroyl phosphate <=> 3-Phospho-D-glycerate. Reaction R01512 (pgk), as in step 3 of module M00002.
(8) 3-Phospho-D-glycerate <=> 2-Phospho-D-glycerate. Reaction R01518 (EK0264_05635, EK0264_11420, EK0264_10255), as in step 4 of module M00002.
(9) 2-Phospho-D-glycerate <=> Phosphoenolpyruvate. Reaction R00658 (EK0264_14005), as in step 5 of module M00002.
(10) Phosphoenolpyruvate => Pyruvate. Reaction R00200 (pyk), as in step 6 of module M00002.

Ethylmalonyl pathway (module M00373, partly present):
(1) Acetyl-CoA <=> Acetoacetyl-CoA. 2 Acetyl-CoA <=> CoA + Acetoacetyl-CoA (R00238, EC 2.3.1.9). Catalysed by acetyl-CoA C-acetyltransferase: EK0264_00885, EK0264_02170, EK0264_07670, EK0264_10340, EK0264_14050, EK0264_16525, EK0264_19130.
(2) Acetoacetyl-CoA <=> (R)-3-Hydroxybutanoyl-CoA. Reaction R01977. No gene is listed for this step.
(3) (R)-3-Hydroxybutanoyl-CoA <=> Crotonoyl-CoA. Reaction R03027. No gene is listed for this step.
(4) Crotonoyl-CoA => (2S)-Ethylmalonyl-CoA. Reaction R09291. No gene is listed for this step.
(5) (2S)-Ethylmalonyl-CoA <=> (2R)-Ethylmalonyl-CoA (R09979, EC 5.1.99.1). Catalysed by methylmalonyl-CoA/ethylmalonyl-CoA epimerase: mce.
(6) (2R)-Ethylmalonyl-CoA <=> (2S)-Methylsuccinyl-CoA (R09292, EC 5.4.99.63). Catalysed by ethylmalonyl-CoA mutase: EK0264_16435.
(7) (2S)-Methylsuccinyl-CoA => 2-Methylfumaryl-CoA. Reaction R09293. No gene is listed for this step.
(8) 2-Methylfumaryl-CoA <=> L-erythro-3-Methylmalyl-CoA. L-erythro-3-Methylmalyl-CoA <=> 2-Methylfumaryl-CoA + H2O (R05076, EC 4.2.1.148). Catalysed by 2-methylfumaryl-CoA hydratase: EK0264_18180.
(9) L-erythro-3-Methylmalyl-CoA <=> Propanoyl-CoA + Glyoxylate. Propanoyl-CoA + Glyoxylate <=> L-erythro-3-Methylmalyl-CoA (R00934, EC 4.1.3.24). Catalysed by malyl-CoA/(S)-citramalyl-CoA lyase: EK0264_04565.
(10) Glyoxylate <=> L-Malyl-CoA. L-Malyl-CoA <=> Acetyl-CoA + Glyoxylate (R00473, EC 4.1.3.24). Catalysed by malyl-CoA/(S)-citramalyl-CoA lyase: EK0264_04565.
(11) L-Malyl-CoA => (S)-Malate. Reaction R10612. No gene is listed for this step.
(12) From the product of step 9: Propanoyl-CoA => (S)-Methylmalonyl-CoA. Reaction R01859 (EK0264_15245, EK0264_02570, EK0264_15260, EK0264_15255), as in step 1 of module M00741.
(13) (S)-Methylmalonyl-CoA => (R)-Methylmalonyl-CoA. Reaction R02765 (mce), as in step 2 of module M00741.
(14) (R)-Methylmalonyl-CoA => Succinyl-CoA. Reaction R00833 (EK0264_02605, scpA), as in step 3 of module M00741.

Reductive citrate cycle (Arnon-Buchanan cycle) (module M00173, partly present):
(1) Acetyl-CoA <=> Pyruvate. 2 Reduced ferredoxin + Acetyl-CoA + CO2 + 2 H+ <=> 2 Oxidized ferredoxin + Pyruvate + CoA (R01196, EC 1.2.7.11). Catalysed by 2-oxoglutarate/2-oxoacid ferredoxin oxidoreductase subunit alpha: EK0264_05205; 2-oxoglutarate/2-oxoacid ferredoxin oxidoreductase subunit beta: EK0264_05210.
(2) Pyruvate => Phosphoenolpyruvate. Reaction R00199 or R00206. No gene is listed for this step.
(3) Phosphoenolpyruvate => Oxaloacetate. Reaction R00345. No gene is listed for this step.
* Alternative to steps 2-3: Pyruvate => Oxaloacetate. ATP + Pyruvate + HCO3- <=> ADP + Orthophosphate + Oxaloacetate (R00344, EC 6.4.1.1). Catalysed by pyruvate carboxylase: EK0264_15995.
(4) Oxaloacetate <=> (S)-Malate. Reaction R00342 (EK0264_16420), as in step 10 of module M00009.
(5) (S)-Malate <=> Fumarate. Reaction R01082 (fumC), as in step 9 of module M00009.
(6) Fumarate <=> Succinate. Reaction R02164 (sdhA, EK0264_05185, EK0264_05175), as in step 8 of module M00009.
(7) Succinate <=> Succinyl-CoA. Reaction R00405 (sucD, sucC), as in step 7 of module M00009.
(8) Succinyl-CoA <=> 2-Oxoglutarate. Reaction R01197 (EK0264_05205, EK0264_05210), as in the alternative to steps 4-5 of module M00009.
(9) 2-Oxoglutarate <=> Isocitrate. Reaction R00267 (EK0264_14965), as in step 3 of module M00009.
(10) Isocitrate => cis-Aconitate. Reaction R01900 (acnA), as in step 2 of module M00009.
(11) cis-Aconitate => Citrate. Reaction R01325 (acnA), as in step 2 of module M00009.
(12) Citrate => (3S)-Citryl-CoA. Reaction R01322. No gene is listed for this step.
(13) (3S)-Citryl-CoA => Oxaloacetate + Acetyl-CoA. Reaction R00354. No gene is listed for this step.

Photorespiration (module M00532, partly present):
(1) D-Ribulose 1,5-bisphosphate => 2-Phosphoglycolate + 3-Phospho-D-glycerate. Reaction R03140. No gene is listed for this step.
(2) 2-Phosphoglycolate => Glycolate. Reaction R01334. No gene is listed for this step.
(3) Glycolate + Oxygen => Glyoxylate + Hydrogen peroxide. Reaction R00475. No gene is listed for this step.
(4) Hydrogen peroxide => Oxygen. 2 Hydrogen peroxide <=> Oxygen + 2 H2O (R00009, EC 1.11.1.6). Catalysed by catalase: EK0264_08975, EK0264_10760.
(5) From the product of step 3: Glyoxylate + L-Glutamate => 2-Oxoglutarate + Glycine. Glycine + 2-Oxoglutarate <=> Glyoxylate + L-Glutamate (R00372, EC 2.6.1.44). Catalysed by alanine-glyoxylate transaminase / serine-glyoxylate transaminase / serine-pyruvate transaminase: EK0264_01210.
* Alternative to step 5: Glyoxylate => Glycine. L-Alanine + Glyoxylate <=> Pyruvate + Glycine (R00369, EC 2.6.1.44). Catalysed by alanine-glyoxylate transaminase / serine-glyoxylate transaminase / serine-pyruvate transaminase: EK0264_01210.
(6) Glycine => L-Serine. 5,10-Methylenetetrahydrofolate + Glycine + H2O <=> Tetrahydrofolate + L-Serine (R00945, EC 2.1.2.1). Catalysed by glycine hydroxymethyltransferase: EK0264_17645.
(7) L-Serine + Glyoxylate <=> Hydroxypyruvate + Glycine (R00588, EC 2.6.1.45). Catalysed by alanine-glyoxylate transaminase / serine-glyoxylate transaminase / serine-pyruvate transaminase: EK0264_01210.
(8) Hydroxypyruvate => D-Glycerate. Reaction R01388 or R01392. No gene is listed for this step.
(9) D-Glycerate => 3-Phospho-D-glycerate. Reaction R01514. No gene is listed for this step.
(10) From the product of step 7: Glycine => Ammonia. Reaction R01221 (gcvP, lpdA, gcvT, gcvH), as in step 4 of module M00621.

Semi-phosphorylative Entner-Doudoroff pathway, gluconate => glycerate-3P (module M00308, partly present):
(1) D-Gluconic acid => 2-Dehydro-3-deoxy-D-gluconate. Reaction R01538. No gene is listed for this step.
(2) 2-Dehydro-3-deoxy-D-gluconate => 2-Dehydro-3-deoxy-6-phospho-D-gluconate. ATP + 2-Dehydro-3-deoxy-D-gluconate <=> ADP + 2-Dehydro-3-deoxy-6-phospho-D-gluconate (R01541, EC 2.7.1.45). Catalysed by 2-dehydro-3-deoxygluconokinase: EK0264_04495, EK0264_10215.
(3) 2-Dehydro-3-deoxy-6-phospho-D-gluconate <=> D-Glyceraldehyde 3-phosphate + Pyruvate (R05605, EC 4.1.2.14). Catalysed by 2-dehydro-3-deoxyphosphogluconate aldolase / (4S)-4-hydroxy-2-oxoglutarate aldolase: eda (EK0264_04500), eda (EK0264_10210).
(4) D-Glyceraldehyde 3-phosphate <=> 3-Phospho-D-glyceroyl phosphate. Reaction R01061 (gap), as in step 2 of module M00002.
(5) 3-Phospho-D-glyceroyl phosphate <=> 3-Phospho-D-glycerate. Reaction R01512 (pgk), as in step 3 of module M00002.

Further reactions:
* Acetyl-CoA => Malonyl-CoA. ATP + Acetyl-CoA + HCO3- <=> ADP + Orthophosphate + Malonyl-CoA (R00742, EC 6.4.1.2). Catalysed by acetyl-CoA carboxylase biotin carboxyl carrier protein: EK0264_16115; acetyl-CoA/propionyl-CoA/long-chain acyl-CoA carboxylase, biotin carboxylase, biotin carboxyl carrier protein: EK0264_15245; acetyl-CoA/propionyl-CoA carboxylase carboxyl transferase subunit: EK0264_02570.
* (3S)-Citramalyl-CoA <=> Acetyl-CoA + Pyruvate (R00237, EC 4.1.3.25). Catalysed by malyl-CoA/(S)-citramalyl-CoA lyase: EK0264_04565.
* Crotonoyl-CoA <=> (S)-3-Hydroxybutanoyl-CoA. (S)-3-Hydroxybutanoyl-CoA <=> Crotonoyl-CoA + H2O (R03026, EC 4.2.1.150). Catalysed by short-chain-enoyl-CoA hydratase: EK0264_06220, EK0264_10120.
* (S)-3-Hydroxybutanoyl-CoA <=> Acetoacetyl-CoA. (S)-3-Hydroxybutanoyl-CoA + NAD+ <=> Acetoacetyl-CoA + NADH + H+ (R01975, EC 1.1.1.35). Catalysed by 3-hydroxyacyl-CoA dehydrogenase: EK0264_06305.
* (S)-Malate <=> Pyruvate. (S)-Malate + NAD+ <=> Pyruvate + CO2 + NADH + H+ (R00214, EC 1.1.1.38). Catalysed by malate dehydrogenase (oxaloacetate-decarboxylating): EK0264_10910, EK0264_16185.
* 5,10-Methylenetetrahydromethanopterin => 5-Methyl-5,6,7,8-tetrahydromethanopterin. 5,10-Methylenetetrahydromethanopterin + Reduced coenzyme F420 <=> 5-Methyl-5,6,7,8-tetrahydromethanopterin + Coenzyme F420 (R04464, EC 1.5.98.2). Catalysed by 5,10-methylenetetrahydromethanopterin reductase: EK0264_07735.
* Acetate => Acetyl-CoA. ATP + Acetate + CoA <=> AMP + Diphosphate + Acetyl-CoA (R00235, EC 6.2.1.1). Catalysed by acetyl-CoA synthetase: EK0264_02390, acs (EK0264_07355), EK0264_16015.
* 10-Formyltetrahydrofolate => 5,10-Methenyltetrahydrofolate. 5,10-Methenyltetrahydrofolate + H2O <=> 10-Formyltetrahydrofolate + H+ (R01655, EC 3.5.4.9). Catalysed by methylenetetrahydrofolate dehydrogenase (NADP+) / methenyltetrahydrofolate cyclohydrolase: EK0264_14950.
* 5,10-Methenyltetrahydrofolate => 5,10-Methylenetetrahydrofolate. 5,10-Methylenetetrahydrofolate + NADP+ <=> 5,10-Methenyltetrahydrofolate + NADPH (R01220, EC 1.5.1.5). Catalysed by methylenetetrahydrofolate dehydrogenase (NADP+) / methenyltetrahydrofolate cyclohydrolase: EK0264_14950.
* 5,10-Methylenetetrahydrofolate => 5-Methyltetrahydrofolate. 5-Methyltetrahydrofolate + NAD+ <=> 5,10-Methylenetetrahydrofolate + NADH + H+ (R07168, EC 1.5.1.54). Catalysed by methylenetetrahydrofolate reductase (NADH): metF (EK0264_01880).
* Propanoyl-CoA => Propenoyl-CoA. Propanoyl-CoA + Oxygen <=> Propenoyl-CoA + Hydrogen peroxide (R12356, EC 1.3.3.6). Catalysed by acyl-CoA oxidase: EK0264_18075.
* D-Ribose 5-phosphate <=> 5-Phospho-alpha-D-ribose 1-diphosphate. ATP + D-Ribose 5-phosphate <=> AMP + 5-Phospho-alpha-D-ribose 1-diphosphate (R01049, EC 2.7.6.1). Catalysed by ribose-phosphate pyrophosphokinase: EK0264_13880.
* (Z)-But-2-ene-1,2,3-tricarboxylate <=> (2S,3R)-3-Hydroxybutane-1,2,3-tricarboxylate. (2S,3R)-3-Hydroxybutane-1,2,3-tricarboxylate <=> (Z)-But-2-ene-1,2,3-tricarboxylate + H2O (R04425, EC 4.2.1.99). Catalysed by aconitate hydratase A / 2-methylisocitrate dehydratase: acnA.
* Pyruvate => Acetyl-CoA. Pyruvate + CoA + NAD+ <=> Acetyl-CoA + CO2 + NADH + H+ (R00209, EC 1.2.1.104). Catalysed by pyruvate dehydrogenase E1 component: aceE (EK0264_02540), EK0264_09550, EK0264_17365; dihydrolipoyl dehydrogenase: lpdA; pyruvate dehydrogenase E2 component (dihydrolipoyllysine-residue acetyltransferase): sucB (EK0264_02235).
* Butanoyl-CoA => Crotonoyl-CoA. Butanoyl-CoA + FAD <=> FADH2 + Crotonoyl-CoA (R01175, EC 1.3.3.6). Catalysed by acyl-CoA oxidase: EK0264_18075.
* Crotonoyl-CoA => Butanoyl-CoA. Butanoyl-CoA + NADP+ <=> Crotonoyl-CoA + NADPH + H+ (R09738, EC 1.3.1.86). Catalysed by crotonyl-CoA reductase: ccrA (EK0264_16515).
* (S)-3-Hydroxybutanoyl-CoA <=> Acetoacetyl-CoA. (S)-3-Hydroxybutanoyl-CoA + NADP+ <=> Acetoacetyl-CoA + NADPH + H+ (R01976, EC 1.1.1.157). Catalysed by 3-hydroxybutyryl-CoA dehydrogenase: EK0264_16480.
* 2-Oxoglutarate => Succinyl-CoA. 2-Oxoglutarate + CoA + NAD+ <=> Succinyl-CoA + CO2 + NADH + H+ (R08549, EC 1.2.1.105). Catalysed by dihydrolipoyl dehydrogenase: lpdA; multifunctional 2-oxoglutarate metabolism enzyme: EK0264_16200.
* alpha-D-Glucose 6-phosphate <=> beta-D-Fructose 6-phosphate (R02740, EC 5.3.1.9). Catalysed by glucose-6-phosphate isomerase: EK0264_18830.
* L-Serine => Ammonia + Pyruvate. L-Serine <=> Pyruvate + Ammonia (R00220, EC 4.3.1.19). Catalysed by threonine dehydratase: EK0264_00525, ilvA (EK0264_08400), EK0264_14075, EK0264_14855.
* Ammonia => Carbamoyl phosphate. ATP + Ammonia + HCO3- <=> ADP + Carbamoyl phosphate + H2O (R00150, EC 2.7.2.2). Catalysed by carbamate kinase: EK0264_00865, arcC (EK0264_11735).
* Formate => CO2. Formate + NAD+ <=> H+ + CO2 + NADH (R00519, EC 1.17.1.9). Catalysed by formate dehydrogenase major subunit: EK0264_09650, EK0264_09655; formate dehydrogenase iron-sulfur subunit: EK0264_09660.
* D-Gluconic acid => 6-Phospho-D-gluconate. ATP + D-Gluconic acid <=> ADP + 6-Phospho-D-gluconate (R01737, EC 2.7.1.12). Catalysed by gluconokinase: EK0264_12720.
* Formamide => Formate + Ammonia. Formamide + H2O <=> Formate + Ammonia (R00524, EC 3.5.1.49). Catalysed by formamidase: EK0264_18875.

Other genes on the map:
* EK0264_08625: alcohol dehydrogenase catalytic domain-containing protein [K22969; EC 1.1.1.47]

Modules complete in this genome:
* Serine biosynthesis, glycerate-3P => serine (M00020)
* Cysteine biosynthesis, serine => cysteine (M00021)
* Citrate cycle, first carbon oxidation, oxaloacetate => 2-oxoglutarate (M00010)
* Citrate cycle, second carbon oxidation, 2-oxoglutarate => oxaloacetate (M00011)
* Glycolysis, core module involving three-carbon compounds (M00002)
* Pentose phosphate pathway (Pentose phosphate cycle) (M00004)
* PRPP biosynthesis, ribose-5P => PRPP (M00005)
* Pentose phosphate pathway, oxidative phase, glucose-6P => ribulose-5P (M00006)
* Pentose phosphate pathway, non-oxidative phase, fructose-6P => ribose-5P (M00007)
* Citrate cycle (TCA cycle, Krebs cycle) (M00009)
* Propanoyl-CoA metabolism, propanoyl-CoA => succinyl-CoA (M00741)
* Glycine cleavage system (M00621)
* Pyruvate oxidation, pyruvate => acetyl-CoA (M00307)
